Path2Models BMID000000141328: Galactose metabolism
Organism: Bifidobacterium animalis subsp. lactis (strain Bl-04 / DGCC2908 / RB 4825 / SD5219)
21 reactions and 15 genes.
The model assigns no subsystems; reactions are grouped by the KEGG pathway of their KEGG reaction, so a group may be only a fragment of its pathway. Arrows are two-way because the pipeline did not curate directions.

1. alpha-D-Glucose 1-phosphate 1,6-phosphomutase, EC 5.4.2.10, 5.4.2.2, 5.4.2.5, 5.4.2.6, 5.4.2.8
   alpha-D-glucose 6-phosphate(2-) ⇌ alpha-D-glucose 1-phosphate(2-)  (intracellular)
   Genes: Balac_0425

2. UTP:alpha-D-glucose-1-phosphate uridylyltransferase, EC 2.7.7.9
   H(+) + diphosphate(3-) + UDP-D-glucose(2-) ⇌ H(+) + UTP (3-) + alpha-D-glucose 1-phosphate(2-)  (intracellular)
   Genes: Balac_0808

3. UDP-glucose:alpha-D-galactose-1-phosphate uridylyltransferase, EC 2.7.7.12
   alpha-D-galactose 1-phosphate(2-) + UDP-D-glucose(2-) ⇌ alpha-D-glucose 1-phosphate(2-) + UDP-alpha-D-galactose  (intracellular)
   Genes: Balac_1352

4. UDP-glucose 4-epimerase, EC 5.1.3.2
   UDP-D-glucose(2-) ⇌ UDP-alpha-D-galactose  (intracellular)
   Genes: Balac_0460

5. UTP:alpha-D-galactose-1-phosphate uridylyltransferase, EC 2.7.7.10
   H(+) + diphosphate(3-) + UDP-alpha-D-galactose ⇌ H(+) + UTP (3-) + alpha-D-galactose 1-phosphate(2-)  (intracellular)
   Genes: Balac_1352

6. ATP:D-galactose 1-phosphotransferase, EC 2.7.1.6
   H(+) + alpha-D-galactose 1-phosphate(2-) + ADP ⇌ ATP + D-galactopyranose  (intracellular)
   Genes: Balac_1351

7. R03634, EC 3.2.1.22
   raffinose + D-galactopyranose ⇌ stachyose + H2O  (intracellular)
   Genes: Balac_1537 or Balac_1601

8. Stachyose fructohydrolase, EC 3.2.1.26
   stachyose + H2O ⇌ beta-D-fructofuranose + manninotriose  (intracellular)
   Genes: Balac_1241

9. R05549, EC 3.2.1.22
   melibiose + D-galactopyranose ⇌ manninotriose + H2O  (intracellular)
   Genes: Balac_1537 or Balac_1601

10. sucrose glucohydrolase, EC 3.2.1.10, 3.2.1.20, 3.2.1.26, 3.2.1.48
   sucrose + H2O ⇌ beta-D-fructofuranose + D-glucopyranose  (intracellular)
   Genes: Balac_1573 or Balac_1593

11. Raffinose fructohydrolase, EC 3.2.1.26
   H2O + raffinose ⇌ melibiose + beta-D-fructofuranose  (intracellular)
   Genes: Balac_1241

12. melibiose galactohydrolase, EC 3.2.1.20, 3.2.1.22
   melibiose + H2O ⇌ D-glucopyranose + D-galactopyranose  (intracellular)
   Genes: Balac_1537 or Balac_1601

13. Raffinose galactohydrolase, EC 3.2.1.22
   H2O + raffinose ⇌ sucrose + D-galactopyranose  (intracellular)
   Genes: Balac_1537 or Balac_1601

14. Galactosylglycerol galactohydrolase, EC 3.2.1.22
   H2O + 3-beta-D-galactosyl-sn-glycerol ⇌ alditol + D-galactopyranose  (intracellular)
   Genes: Balac_1537 or Balac_1601

15. Epimelibiose galactohydrolase, EC 3.2.1.22
   H2O + Epimelibiose ⇌ D-mannopyranose + D-galactopyranose  (intracellular)
   Genes: Balac_1537 or Balac_1601

16. Melibiitol galactohydrolase, EC 3.2.1.22
   H2O + 1-O-β-D-glucopyranosyl-D-mannitol ⇌ D-glucitol + D-galactopyranose  (intracellular)
   Genes: Balac_1537 or Balac_1601

17. 3-O-alpha-D-Galactosyl-1D-myo-inositol galactohydrolase, EC 3.2.1.22
   H2O + alpha-D-galactosyl-(1->3)-1D-myo-inositol ⇌ myo-inositol + D-galactopyranose  (intracellular)
   Genes: Balac_1537 or Balac_1601

18. Lactose galactohydrolase, EC 3.2.1.108, 3.2.1.23
   H2O + lactose ⇌ D-galactopyranose + alpha-D-glucose  (intracellular)
   Genes: Balac_0268 or Balac_0476

19. ATP:alpha-D-glucose 6-phosphotransferase, EC 2.7.1.1, 2.7.1.2
   H(+) + alpha-D-glucose 6-phosphate(2-) + ADP ⇌ ATP + alpha-D-glucose  (intracellular)
   Genes: Balac_0690

20. alpha-D-Glucose 6-phosphate phosphohydrolase, EC 3.1.3.9
   H2O + alpha-D-glucose 6-phosphate(2-) ⇌ phosphate + alpha-D-glucose  (intracellular)
   Genes: Balac_0690

21. Galactan galactohydrolase, EC 3.2.1.23
   H2O + galactan ⇌ galactan + D-galactopyranose  (intracellular)
   Genes: Balac_0053 or Balac_0268 or Balac_0476 or Balac_0484

Genes: Balac_0425, Balac_0808, Balac_1537, Balac_1601, Balac_1241, Balac_1573, Balac_1593, Balac_0268, Balac_0476, Balac_0460, Balac_1352, Balac_1351, Balac_0053, Balac_0484, Balac_0690